# Bacterial chemotaxis - Clostridium botulinum A ATCC 3502
KEGG pathway cbo02030
Organism: Clostridium botulinum A ATCC 3502 (Prokaryotes > Bacteria > Clostridia > Clostridium)
Genes are placed on KEGG's reference pathway by orthology. The organism may not use every step.
Only part of this genome's gene assignments is listed here.
Class: Cellular Processes > Cell motility

Interactions and regulation (reference wiring, genes placed by orthology):
Key: -> activation, -| inhibition, => induced expression, =| repressed expression, --- binding, -+- dissociation, ..> indirect effect, -/- lost interaction, ... state change.
cheN -> cheY/CBO0998 [cheY]; cheB; cheV (phosphorylation)
cheB -> CBO0399 [mcp] group (CBO0399 [mcp], CBO0437 [mcp], CBO0552 [mcp], CBO0693 [mcp], CBO0719 [mcp], CBO1354 [mcp], CBO1526 [mcp], CBO1558 [mcp], CBO1666 [mcp], CBO1773 [mcp], CBO1919 [mcp], CBO2000 [mcp], CBO2468 [mcp], CBO2805 [mcp], CBO2811 [mcp], CBO2828 [mcp], CBO3213 [mcp]) (demethylation, inhibition)
CBO0399 [mcp] group -> the complex of cheW/CBO2745 [cheW] + cheN
cheY/CBO0998 [cheY] ..> the complex of fliY + fliM + fliG
cheY/CBO0998 [cheY] -+- cheC
cheC --- cheD
cheD -> CBO0399 [mcp] group
the complex of fliY + fliM + fliG ..> the complex of motA/CBO2227 [motA] + motB/CBO2226 [motB]
cheR -> CBO0399 [mcp] group (methylation, inhibition)
cheX -| cheY/CBO0998 [cheY] (dephosphorylation)
fliY -| cheY/CBO0998 [cheY] (dephosphorylation)

Genes:
cheR (CBO2749): chemotaxis protein methyltransferase [K00575; EC 2.1.1.80]
fliG (CBO2661): flagellar motor switch protein FliG [K02410]
fliM (CBO2744): flagellar motor switch protein FliM [K02416]
fliY (CBO2743): flagellar motor switch protein FliN [K02417]
CBO2227: chemotaxis protein MotA [K02556]
motA (CBO2652): putative chemotaxis MotA protein [K02556]
CBO2226: chemotaxis protein MotB [K02557]
motB (CBO2651): chemotaxis protein MotB [K02557]
CBO0399: methyl-accepting chemotaxis protein [K03406]
CBO0437: methyl-accepting chemotaxis protein [K03406]
CBO0552: methyl-accepting chemotaxis protein [K03406]
CBO0693: methyl-accepting chemotaxis protein [K03406]
CBO0719: methyl-accepting chemotaxis protein [K03406]
CBO1354: methyl-accepting chemotaxis protein [K03406]
CBO1526: methyl-accepting chemotaxis protein [K03406]
CBO1558: methyl-accepting chemotaxis protein [K03406]
CBO1666: methyl-accepting chemotaxis protein [K03406]
CBO1773: methyl-accepting chemotaxis protein [K03406]
CBO1919: methyl-accepting chemotaxis protein [K03406]
CBO2000: methyl-accepting chemotaxis protein [K03406]
CBO2468: methyl-accepting chemotaxis protein [K03406]
CBO2805: methyl-accepting chemotaxis protein [K03406]
CBO2811: methyl-accepting chemotaxis protein [K03406]
CBO2828: methyl-accepting chemotaxis protein [K03406]
CBO3213: methyl-accepting chemotaxis protein [K03406]
cheN (CBO2748): chemotaxis protein CheA [K03407; EC 2.7.13.3]
CBO2745: purine-binding chemotaxis protein CheW [K03408]
cheW (CBO2752): chemotaxis protein CheW [K03408]
cheX (CBO1787): chemotaxis protein CheX [K03409]
cheC (CBO2747): chemotaxis protein CheC [K03410]
cheD (CBO2751): chemotaxis protein CheD [K03411; EC 3.5.1.44]
cheB (CBO2750): chemotaxis response regulator protein-glutamate methylesterase [K03412; EC 3.1.1.61, 3.5.1.44]
CBO0998: two-component system, chemotaxis family, chemotaxis protein CheY [K03413]
cheY (CBO2746): chemotaxis protein cheY homologue [K03413]
cheV (CBO1777): chemotaxis protein [K03415]
